De Novo Triacylglycerol Biosynthesis TG(a-25:0/13:0/12:0) (SMP0038794, PW039698)

Organism: Homo sapiens
Category: Metabolite Pathway / Metabolic

Summary
A triglyceride (TG, triacylglycerol, TAG, or triacylglyceride) is an ester derived from glycerol and three fatty acids. Triglycerides are the main constituents of body fat in humans and other animals, as well as vegetable fat. They are also present in the blood to enable the bidirectional transference of adipose fat and blood glucose from the liver, and are a major component of human skin oils. (Wikipedia) De novo biosynthesis of triglycerides is also known as the phosphatidic acid pathway, and it is mainly associated with the liver and adipose tissue. All membrane-localized enzymes are coloured dark green in the image. First, dihydroxyacetone phosphate (or glycerone phosphate) from glycolysis is used by the cytosolic enzyme glycerol-3-phosphate dehydrogenase [NAD(+)] to synthesize sn-glycerol 3-phosphate. Second, the mitochondrial outer membrane enzyme glycerol-3-phosphate acyltransferase esterifies an acyl-group to the sn-1 position of sn-glycerol 3-phosphate to form 1-acyl-sn-glycerol 3-phosphate (lysophosphatidic acid or LPA). The next three steps are localized to the endoplasmic reticulum membrane. The enzyme 1-acyl-sn-glycerol-3-phosphate acyltransferase converts LPA into phosphatidic acid (1,2-diacyl-sn-glycerol 3-phosphate) by esterifying an acyl-group to the sn-2 position of the glycerol backbone. Next, magnesium-dependent phosphatidate phosphatase catalyzes the conversion of phosphatidic acid into diacylglycerol. Last, the enzyme diacylglycerol O-acyltransferase synthesizes triacylglycerol from diacylglycerol and a fatty acyl-CoA.

Reactions
1. NADH + Dihydroxyacetone phosphate + Hydrogen Ion => NAD + Glycerol 3-phosphate; enzyme: Glycerol-3-phosphate dehydrogenase [NAD(+)], cytoplasmic (GPD1)
2. Anteisopentacosanoyl-CoA + Glycerol 3-phosphate => Coenzyme A + LPA(a-25:0/0:0); enzyme: Glycerol-3-phosphate acyltransferase 1, mitochondrial (GPAM)
3. LPA(a-25:0/0:0) + Tridecanoyl-CoA => Coenzyme A + PA(a-25:0/13:0); enzyme: 1-acyl-sn-glycerol-3-phosphate acyltransferase alpha (AGPAT1)
4. PA(a-25:0/13:0) + Water => DG(a-25:0/13:0/0:0) + Phosphate; enzyme: Phosphatidate phosphatase LPIN1 (LPIN1)
5. Lauroyl-CoA + DG(a-25:0/13:0/0:0) => Coenzyme A + TG(a-25:0/13:0/12:0); enzyme: Diacylglycerol O-acyltransferase 1 (DGAT1)

Linked pathways
Glycolysis via Dihydroxyacetone phosphate

Proteins
Glycerol-3-phosphate acyltransferase 1, mitochondrial (GPAM, Q9HCL2); Glycerol-3-phosphate dehydrogenase [NAD(+)], cytoplasmic (GPD1, P21695); 1-acyl-sn-glycerol-3-phosphate acyltransferase alpha (AGPAT1, Q99943); Diacylglycerol O-acyltransferase 1 (DGAT1, O75907); Phosphatidate phosphatase LPIN1 (LPIN1, Q14693)

Metabolites
Anteisopentacosanoyl-CoA; Coenzyme A; DG(a-25:0/13:0/0:0); Dihydroxyacetone phosphate; Glycerol 3-phosphate; Hydrogen Ion; LPA(a-25:0/0:0); Lauroyl-CoA; NAD; NADH; PA(a-25:0/13:0); Phosphate; TG(a-25:0/13:0/12:0); Tridecanoyl-CoA; Water

References
PMID 18238778, PMID 21873652, PMID 16214399, PMID 8944226, PMID 24549054, PMID 7772607, PMID 14702039, PMID 17974005